Acarbose and validamycin biosynthesis - Planococcus sp. PAMC 21323
KEGG pathway pln00525
Organism: Planococcus sp. PAMC 21323 (Prokaryotes > Bacteria > Bacilli > Planococcus)
The steps and any description are KEGG's general ones. This genome's genes are matched to them by orthology.
Class: Metabolism > Biosynthesis of other secondary metabolites

Reactions
D-Glucose 1-phosphate => dTDP-glucose. dTTP + D-Glucose 1-phosphate <=> Diphosphate + dTDP-glucose (R02328, EC 2.7.7.24). Catalysed by glucose-1-phosphate thymidylyltransferase: Plano_2267.
dTDP-glucose => dTDP-4-oxo-6-deoxy-D-glucose. dTDP-glucose <=> dTDP-4-oxo-6-deoxy-D-glucose + H2O (R06513, EC 4.2.1.46). Catalysed by dTDP-glucose 4,6-dehydratase: Plano_2266, Plano_2342.
